One subsystem of Path2Models BMID000000140336, a genome-scale metabolic model of Methanohalobium evestigatum (strain DSM 3721 / OCM 161 / Z-7303): 16 reactions and 13 genes.
The model assigns no subsystems; reactions are grouped by the KEGG pathway of their KEGG reaction, so a group may be only a fragment of its pathway. Arrows are two-way because the pipeline did not curate directions.

reaction | equation | compartment | EC | gene rule | PMID
5,10-Methylenetetrahydrofolate:dUMP C-methyltransferase | (6R)-5,10-methylenetetrahydrofolate + dUMP ⇌ dTMP + dihydrofolate(2-) | intracellular | 2.1.1.45 | METEV_RS04460 [Metev_0900] | -
5,10-Methylenetetrahydrofolate:glycine hydroxymethyltransferase | (6R)-5,10-methylenetetrahydrofolate + H2O + glycine ⇌ L-serine + (6S)-5,6,7,8-tetrahydrofolate | intracellular | 2.1.2.1 | glyA [Metev_0066] or MetaCyc_GHG3_71_MONOMER | -
10-Formyltetrahydrofolate:5'-phosphoribosylglycinamide formyltransferase | H(+) + N(2)-formyl-N(1)-(5-phospho-D-ribosyl)glycinamide(2-) + (6S)-5,6,7,8-tetrahydrofolate ⇌ 10-formyltetrahydrofolate(2-) + N(1)-(5-phospho-D-ribosyl)glycinamide(1-) | intracellular | 2.1.2.2 | purN [Metev_0065] or purH [Metev_2256] or MetaCyc_GHG3_70_MONOMER | -
10-Formyltetrahydrofolate:5'-phosphoribosyl-5-amino-4-imidazolecarboxamide formyltransferase | 10-formyltetrahydrofolate(2-) + 5-amino-1-(5-phospho-D-ribosyl)imidazole-4-carboxamide(2-) ⇌ 5-formamido-1-(5-phospho-D-ribosyl)imidazole-4-carboxamide(2-) + (6S)-5,6,7,8-tetrahydrofolate | intracellular | 2.1.2.3 | purH [Metev_2256] or METEV_RS00455 [Metev_0086] or METEV_RS02825 [Metev_0565] or purN [Metev_0065] or MetaCyc_GHG3_2315_MONOMER | -
R04326 | H2O + N(1)-(5-phospho-D-ribosyl)glycinamide(1-) + (6R)-5,10-methenyltetrahydrofolate ⇌ 2 H(+) + N(2)-formyl-N(1)-(5-phospho-D-ribosyl)glycinamide(2-) + (6S)-5,6,7,8-tetrahydrofolate | intracellular | 2.1.2.2 | purN [Metev_0065] | -
5-Methyltetrahydrofolate:L-homocysteine S-methyltransferase | L-methionine zwitterion + (6S)-5,6,7,8-tetrahydrofolate ⇌ homocysteine zwitterion + 5-methyltetrahydrofolate(2-) | intracellular | 2.1.1.13, 2.1.1.14 | METEV_RS00070 [Metev_0014] | -
5-methyltetrahydrofolate:NAD+ oxidoreductase | H(+) + NADH(2-) + (6R)-5,10-methylenetetrahydrofolate ⇌ 5-methyltetrahydrofolate(2-) + NAD(+) | intracellular | 1.5.1.20 | MetaCyc_GHG3_75_MONOMER | -
Trimethylsulfonium:tetrahydrofolate N-methyltransferase | H(+) + 5-methyltetrahydrofolate(2-) + dimethyl sulfide ⇌ trimethylsulfonium + (6S)-5,6,7,8-tetrahydrofolate | intracellular | 2.1.1.19 | - | -
5,10-Methylenetetrahydrofolate:D-alanine 2-hydroxymethyltransferase | D-alanine zwitterion + (6R)-5,10-methylenetetrahydrofolate + H2O ⇌ 2-methylserine zwitterion + (6S)-5,6,7,8-tetrahydrofolate | intracellular | 2.1.2.7 | glyA [Metev_0066] | -
S-aminomethyldihydrolipoylprotein:(6S)-tetrahydrofolate aminomethyltransferase (ammonia-forming) | NH4(+) + dihydrolipoylprotein + (6R)-5,10-methylenetetrahydrofolate ⇌ (6S)-5,6,7,8-tetrahydrofolate + S(8)-aminomethyldihydrolipoylprotein | intracellular | 2.1.2.10 | glyA [Metev_0066] | -
Formate:tetrahydrofolate ligase (ADP-forming) | ATP + formate + (6S)-5,6,7,8-tetrahydrofolate ⇌ 10-formyltetrahydrofolate(2-) + ADP + phosphate | intracellular | 3.5.4.9, 6.3.4.3 | purN [Metev_0065] or purH [Metev_2256] or MetaCyc_GHG3_72_MONOMER | -
5,10-Methenyltetrahydrofolate 5-hydrolase (decyclizing) | H2O + (6R)-5,10-methenyltetrahydrofolate ⇌ H(+) + 10-formyltetrahydrofolate(2-) | intracellular | 3.5.4.9, 6.3.4.3 | METEV_RS00360 [Metev_0067] or MetaCyc_GHG3_72_MONOMER | -
10-Formyltetrahydrofolate amidohydrolase | H2O + 10-formyltetrahydrofolate(2-) ⇌ H(+) + formate + (6S)-5,6,7,8-tetrahydrofolate | intracellular | 3.5.1.10 | MetaCyc_GHG3_70_MONOMER | -
5-methyltetrahydrofolate:ferredoxin oxidoreductase | 2 H(+) + 2 reduced ferredoxin + (6R)-5,10-methylenetetrahydrofolate ⇌ 2 oxidized ferredoxin + 5-methyltetrahydrofolate(2-) | intracellular | 1.5.7.1 | MetaCyc_GHG3_75_MONOMER | -
5,10-methylenetetrahydrofolate:NAD+ oxidoreductase | (6R)-5,10-methylenetetrahydrofolate + NAD(+) ⇌ NADH(2-) + (6R)-5,10-methenyltetrahydrofolate | intracellular | 1.5.1.15, 1.5.1.5 | METEV_RS00360 [Metev_0067] or MetaCyc_GHG3_72_MONOMER | -
5,10-methylenetetrahydrofolate:NADP+ oxidoreductase | (6R)-5,10-methylenetetrahydrofolate + NADP(+) ⇌ (6R)-5,10-methenyltetrahydrofolate + NADPH | intracellular | 1.5.1.5 | METEV_RS00360 [Metev_0067] or MetaCyc_GHG3_72_MONOMER | -

Genes: purN, purH, MetaCyc_GHG3_70_MONOMER, METEV_RS00455, METEV_RS02825, MetaCyc_GHG3_2315_MONOMER, METEV_RS04460, glyA, MetaCyc_GHG3_71_MONOMER, METEV_RS00360, MetaCyc_GHG3_72_MONOMER, METEV_RS00070, MetaCyc_GHG3_75_MONOMER

Subsystem: One carbon pool by folate